AGORA2 Cutibacterium acnes HL082PA2: genome-scale metabolic model of Cutibacterium acnes HL082PA2 (version 2.01)
AGORA2 reconstructs the metabolism of human-associated microbes: drafts from KBase/ModelSEED refined with the DEMETER pipeline (Heinken et al. 2023, PMID 36658342).

The model has 2348 reactions, 2132 metabolites and 1121 genes. Metabolites by compartment: cytosol 1677, extracellular space 455.

Subsystems (reactions, genes):
- Exchange/demand reaction: 475, 111
- Transport, extracellular: 463, 122
- Drug metabolism: 171, 2
- Glycerophospholipid metabolism: 161, 64
- Fatty acid synthesis: 117, 11
- Nucleotide interconversion: 72, 47
- Cell wall biosynthesis: 52, 26
- Glycolysis/gluconeogenesis: 33, 47
- Xenobiotics metabolism: 33, 24
- Valine, leucine, and isoleucine metabolism: 32, 25
- Folate metabolism: 30, 30
- Vitamin B12 metabolism: 28, 27
- Arginine and proline metabolism: 27, 33
- Reactions with no subsystem: 23, 54
- Pentose phosphate pathway: 22, 31
- Citric acid cycle: 21, 28
- Ubiquinone and other terpenoid-quinone biosynthesis: 20, 10
- Fructose and mannose metabolism: 19, 45
- Histidine metabolism: 19, 23
- Pyruvate metabolism: 18, 25
- Pentose and glucuronate interconversions: 18, 27
- Peptide metabolism: 18, 5
- Flavonoid, isoflavonoid, and polyphenol metabolism: 18, 18
- Methionine and cysteine metabolism: 17, 21
- Aminosugar metabolism: 17, 22
- Glycine, serine, alanine, and threonine metabolism: 17, 27
- Terpenoid backbone biosynthesis: 17, 16
- Pyrimidine catabolism: 16, 17
- NAD metabolism: 16, 24
- Starch and sucrose metabolism: 15, 24
- Lysine metabolism: 14, 17
- Thiamine metabolism: 14, 22
- Phenylalanine metabolism: 14, 19
- Purine catabolism: 13, 14
- Vitamin B2 metabolism: 13, 13
- Vitamin B6 metabolism: 12, 16
- Miscellaneous: 12, 18
- Propanoate metabolism: 11, 16
- Tyrosine metabolism: 11, 18
- Purine synthesis: 11, 11
- Alanine and aspartate metabolism: 11, 11
- CoA synthesis: 10, 12
- Tryptophan metabolism: 10, 14
- Pyrimidine synthesis: 10, 12
- Heme synthesis: 10, 11
- Glutamate metabolism: 10, 14
- Urea cycle: 9, 10
- Inositol phosphate metabolism: 8, 13
- Biotin metabolism: 8, 6
- Sphingolipid metabolism: 8, 5
- Galactose metabolism: 8, 13
- Beta-alanine metabolism: 6, 8
- Sulfur metabolism: 6, 9
- N-glycan degradation: 6, 7
- Glyoxylate and dicarboxylate metabolism: 5, 3
- Glutathione metabolism: 5, 9
- Unassigned: 5, 17
- Fatty acid oxidation: 4, 5
- Nucleotide salvage pathway: 4, 7
- Phenylpropanoid biosynthesis: 4, 2
- Cholesterol metabolism: 4, 3
- Zeatin biosynthesis: 3, 3
- Plant polysaccharide degradation: 3, 4
- Nucleotide sugar metabolism: 3, 5
- Squalene and cholesterol synthesis: 3, 5
- Methane metabolism: 3, 2
- Others: 3, 13
- Isoquinoline alkaloid biosynthesis: 3, 3
- Aminobenzoate degradation: 2, 5
- Butanoate metabolism: 2, 1
- Atrazine degradation: 2, 2
- Oxidative phosphorylation: 2, 6
- Cyanoamino acid metabolism: 2, 5
- Nicotine degradation: 2, 2
- tRNA Charging: 2, 3
- Lipopolysaccharide biosynthesis: 2, 3
- Tetrahydrobiopterin metabolism: 2, 2
- Xylene degradation: 2, 1
- Limonene and pinene degradation: 2, 2
- Vitamin A metabolism: 2, 6
- ROS detoxification: 2, 6
- Carbon fixation pathways in prokaryotes: 1, 1
- Ether lipid metabolism: 1, 1
- Stilbene, coumarine and lignin synthesis: 1, 2
- C5-branched dibasic acid metabolism: 1, 2
- Benzoate degradation: 1, 1
- Toluene degradation: 1, 1
- Bile acid metabolism: 1, 1
- Alkaloid synthesis: 1, 1
- Heparan sulfate degradation: 1, 1
- Geraniol degradation: 1, 2
- Glycosphingolipid metabolism: 1, 2
- Ascorbate and aldarate metabolism: 1, 2
- Histone phosphorylation: 1, 2
- Primary amine metabolism: 1, 1
- Nitrogen metabolism: 1, 1
- Oxalate metabolism: 1, 2
- Carbon fixation in photosynthetic organisms: 1, 1
- Taurine and hypotaurine metabolism: 1, 2
- CoA catabolism: 1, 1
- Bile acid synthesis: 1, 5